One subsystem of Path2Models BMID000000140325, a genome-scale metabolic model of Ammonifex degensii (strain DSM 10501 / KC4): 1 reaction.
The model assigns no subsystems; reactions are grouped by the KEGG pathway of their KEGG reaction, so a group may be only a fragment of its pathway. Arrows are two-way because the pipeline did not curate directions.

- H(+) + NADH(2-) + acetyl-CoA(4-) ⇌ CoA + acetaldehyde + NAD(+) in the intracellular. acetaldehyde:NAD+ oxidoreductase (CoA-acetylating) (EC 1.2.1.10), no gene assigned. KEGG R00228.

Subsystem: Xylene degradation